Pathway: Nitrogen cycle - Aquabacter sp. L1I39
KEGG pathway aqi01310
Organism: Aquabacter sp. L1I39 (Prokaryotes > Bacteria > Alphaproteobacteria > Aquabacter)
The steps and any description are KEGG's general ones. This genome's genes are matched to them by orthology.
Class: Pathway map

This map is essentially the same as map00910 Nitrogen metabolism, but an emphasis here is how chemical compounds are transformed as a biogeochemical cycle and how different microorganisms are involved in specific transformation processes represented by KEGG module M numbers. They include: nitrogen fixation of converting atmospheric nitrogen to ammonia by diazotrophs, such as Rhizobium and Klebsiella, nitrification or oxidation of ammonia to nitrite and nitrate by denitrifying bacteria, such as Nitrosospira, denitrification or reduction of nitrate ultimately to molecular nitrogen by denitrifying bacteria, such as Pseudomonas, dissimilatory nitrate reduction from nitrate to ammonia by many bacteria including Enterobacteria, and annamox or anaerobic ammonium oxidation for conversion of nitrite and ammonium ion directly to molecular nitrogen by certain Planctomycetota. In the nitrogen cycle, eukaryotes are involved only in the energy-consuming assimilatory nitrate reduction. More details of organism groups responsible for each transformation step can be viewed from Taxonomy mapping.

Assimilatory nitrate reduction, nitrate => ammonia (module M00531, complete in this genome):
1) Nitrate => Nitrite. Nitrite + Acceptor + H2O <=> Nitrate + Reduced acceptor (R00798, EC 1.7.99.-). Catalysed by nitrate reductase / nitrite oxidoreductase, alpha subunit: J5J86_03365; nitrate reductase / nitrite oxidoreductase, beta subunit: narH (J5J86_03370); nitrate reductase gamma subunit: narI (J5J86_03380).
2) Nitrite => Ammonia. Ammonia + 2 H2O + 6 Oxidized ferredoxin <=> Nitrite + 6 Reduced ferredoxin + 6 H+ (R00790, EC 1.7.7.1). Catalysed by ferredoxin-nitrite reductase: J5J86_03920. Alternatively: Ammonia + 3 NAD+ + 2 H2O <=> Nitrite + 3 NADH + 3 H+ (R00787, EC 1.7.1.4). Catalysed by nitrite reductase [NAD(P)H] large subunit: J5J86_03915. Alternatively: Ammonia + 3 NADP+ + 2 H2O <=> Nitrite + 3 NADPH + 3 H+ (R00789, EC 1.7.1.4). Catalysed by nitrite reductase [NAD(P)H] large subunit: J5J86_03915.

Further reactions:
Nitrogen => Ammonia. 16 ATP + Nitrogen + 8 Reduced ferredoxin + 8 H+ + 16 H2O <=> 16 Orthophosphate + 16 ADP + 8 Oxidized ferredoxin + 2 Ammonia + Hydrogen (R05185, EC 1.18.6.1). Catalysed by nitrogenase molybdenum-iron protein alpha chain: nifD (J5J86_03795); nitrogenase iron protein NifH: nifH (J5J86_03790); nitrogenase molybdenum-iron protein beta chain: nifK (J5J86_03800).
Nitrate => Nitrite. Nitrate + Hydroquinone <=> Nitrite + Quinone + H2O (R09497, EC 1.7.5.1). Catalysed by nitrate reductase / nitrite oxidoreductase, alpha subunit: J5J86_03365; nitrate reductase / nitrite oxidoreductase, beta subunit: narH; nitrate reductase gamma subunit: narI.

Modules complete in this genome:
Assimilatory nitrate reduction, nitrate => ammonia (M00531)
Nitrogen fixation, nitrogen => ammonia (M00175)
